38323.36 (emmamglass/PATHGENN): D-Glutamine and D-glutamate metabolism
Organism: Bartonella henselae
3 reactions and 3 genes.
The model file names no subsystems; reactions are grouped by the subsystem or pathway that their identifiers have in BiGG, VMH, KEGG or MetaCyc, so a group may be only a fragment of its pathway.
The model names genes by KEGG entries, such as bhe:BH11230. These are probably homologs, not this organism's own genes.

reaction | equation | compartment | EC | gene rule | PMID
rxn02286_c: UDP-N-acetylmuramate:L-alanine ligase (ADP-forming) | ATP + L-Alanine + UDP-MurNAc -> ADP + Phosphate + H+ + UDP-N-acetylmuramoyl-L-alanine | cytosol | 6.3.2.8 | bhe:BH11230 | -
rxn02008_c: UDP-N-acetylmuramoyl-L-alanine:D-glutamate ligase(ADP-forming) | UDP-N-acetylmuramoyl-L-alanine + D-Glutamate + ATP -> UDP-N-acetylmuramoyl-L-alanyl-D-glutamate + ADP + Phosphate + H+ | cytosol | 6.3.2.9 | bhe:BH11260 | -
rxn00193_c: Glutamate Racemase | L-Glutamate <-> D-Glutamate | cytosol | 5.1.1.3 | bhe:BH08380 | -